Riboflavin metabolism in Sinorhizobium medicae WSM419
Subsystem of KBase model GCF_000017145.1, a genome-scale metabolic model of Sinorhizobium medicae WSM419. It holds 9 reactions and 6 genes.
The model file names no subsystems; reactions are grouped by the subsystem or pathway that their identifiers have in BiGG, VMH, KEGG or MetaCyc, so a group may be only a fragment of its pathway.

1. D-ribulose 5-phosphate formate-lyase (L-3,4-dihydroxybutan-2-one 4-phosphate-forming), EC 4.1.99.12
   D-Ribulose5-phosphate → Formate + H+ + 3-4-dihydroxy-2-butanone4-phosphate  (cytosol)
   Genes: Smed_0516

2. 5-amino-6-(D-ribitylamino)uracil butanedionetransferase, EC 2.5.1.78
   4--1-D-Ribitylamino-5-aminouracil + 3-4-dihydroxy-2-butanone4-phosphate ⇌ 2 H2O + Phosphate + H+ + 6-7-Dimethyl-8--1-D-ribityllumazine  (cytosol)
   Genes: Smed_2138 and Smed_0821

3. 6,7-Dimethyl-8-(1-D-ribityl)lumazine:6,7-dimethyl-8-(1-D-ribityl)lumazine 2,3-butanediyltransferase, EC 2.5.1.9
   H+ + 2 6-7-Dimethyl-8--1-D-ribityllumazine → Riboflavin + 4--1-D-Ribitylamino-5-aminouracil  (cytosol)
   Genes: Smed_0819

4. ATP:riboflavin 5'-phosphotransferase, EC 2.7.1.26
   ATP + Riboflavin ⇌ ADP + FMN + H+  (cytosol)
   Genes: Smed_0411

5. ATP:FMN adenylyltransferase, EC 2.7.7.2
   ATP + FMN → PPi + FAD  (cytosol)
   Genes: Smed_0411

6. GTP 7,8-8,9-dihydrolase (diphosphate-forming), EC 3.5.4.25
   3 H2O + GTP → PPi + Formate + 3 H+ + 2,5-Diamino-6-(5'-phosphoribosylamino)-4-pyrimidineone  (cytosol)
   Genes: Smed_0516

7. 2,5-Diamino-6-hydroxy-4-(5-phosphoribosylamino)-pyrimidine 2-aminohydrolase, EC 3.5.4.26
   H2O + H+ + 2,5-Diamino-6-(5'-phosphoribosylamino)-4-pyrimidineone → NH3 + 5-Amino-6--5-phosphoribosylaminouracil  (cytosol)
   Genes: Smed_0818

8. 5-amino-6-(5-phosphoribitylamino)uracil:NADP+ 1'-oxidoreductase, EC 1.1.1.193
   NADP + 5-Amino-6--5-phosphoribitylaminouracil ⇌ NADPH + H+ + 5-Amino-6--5-phosphoribosylaminouracil  (cytosol)
   Genes: Smed_0818

9. pyrimidine phosphatase, EC 3.1.3.-, 3.1.3.104
   H2O + 5-Amino-6--5-phosphoribitylaminouracil → Phosphate + 4--1-D-Ribitylamino-5-aminouracil  (cytosol)